Nucleotide metabolism - Anoplophora glabripennis (Asian longhorned beetle)
KEGG pathway agb01232
Organism: Anoplophora glabripennis (Asian longhorned beetle) (Eukaryotes > Animals > Insects > Coleoptera)
Genes are placed on KEGG's reference pathway by orthology. The organism may not use every step.
Class: Pathway map

## Deoxyribonucleotide biosynthesis, ADP/GDP/CDP/UDP => dATP/dGTP/dCTP/dUTP (module M00053, complete in this genome)
(1) ADP => dADP. dADP + Thioredoxin disulfide + H2O <=> Thioredoxin + ADP (R02017, EC 1.17.4.1). Catalysed by ribonucleoside-diphosphate reductase subunit M1: RnrL (108914093); ribonucleoside-diphosphate reductase subunit M2: RnrS (108909134).
(2) dADP <=> dATP. ATP + dADP <=> ADP + dATP (R01137, EC 2.7.4.6). Catalysed by nucleoside-diphosphate kinase: 108905864, 108907626, awd (108910131), 108915066.
(3) New starting compound: GDP => dGDP. dGDP + Thioredoxin disulfide + H2O <=> GDP + Thioredoxin (R02019, EC 1.17.4.1). Catalysed by ribonucleoside-diphosphate reductase subunit M1: RnrL; ribonucleoside-diphosphate reductase subunit M2: RnrS.
(4) dGDP <=> dGTP. ATP + dGDP <=> ADP + dGTP (R01857, EC 2.7.4.6). Catalysed by nucleoside-diphosphate kinase: 108905864, 108907626, awd, 108915066.
(5) New starting compound: CDP => dCDP. dCDP + Thioredoxin disulfide + H2O <=> Thioredoxin + CDP (R02024, EC 1.17.4.1). Catalysed by ribonucleoside-diphosphate reductase subunit M1: RnrL; ribonucleoside-diphosphate reductase subunit M2: RnrS.
(6) dCDP <=> dCTP. ATP + dCDP <=> ADP + dCTP (R02326, EC 2.7.4.6). Catalysed by nucleoside-diphosphate kinase: 108905864, 108907626, awd, 108915066.
(7) New starting compound: UDP <=> dUDP. dUDP + Thioredoxin disulfide + H2O <=> Thioredoxin + UDP (R02018, EC 1.17.4.1). Catalysed by ribonucleoside-diphosphate reductase subunit M1: RnrL; ribonucleoside-diphosphate reductase subunit M2: RnrS.
(8) dUDP <=> dUTP. ATP + dUDP <=> ADP + dUTP (R02331, EC 2.7.4.6). Catalysed by nucleoside-diphosphate kinase: 108905864, 108907626, awd, 108915066.

## Adenine ribonucleotide degradation, AMP => Urate (module M00958, complete in this genome)
(1) AMP => IMP. AMP + H2O <=> IMP + Ammonia (R00181, EC 3.5.4.6). Catalysed by AMP deaminase: 108917527.
(2) IMP => Inosine. IMP + H2O <=> Inosine + Orthophosphate (R01126, EC 3.1.3.5). Catalysed by 5'-nucleotidase: 108905067, Nt5b (108913759); 5'-nucleotidase: 108905674.
(3) From the substrate of step 1: AMP => Adenosine. AMP + H2O <=> Adenosine + Orthophosphate (R00183, EC 3.1.3.5). Catalysed by 5'-nucleotidase: 108905067, Nt5b; 5'-nucleotidase: 108905674.
(4) Adenosine => Inosine. Adenosine + H2O <=> Inosine + Ammonia (R01560, EC 3.5.4.4). Catalysed by adenosine deaminase CECR1: 108905539, 108905555.
(5) Inosine <=> Hypoxanthine. Inosine + Orthophosphate <=> Hypoxanthine + alpha-D-Ribose 1-phosphate (R01863, EC 2.4.2.1). Catalysed by purine-nucleoside phosphorylase: 108910857, 108911171, 108912159.
(6) Hypoxanthine => Xanthine. Hypoxanthine + NAD+ + H2O <=> Xanthine + NADH + H+ (R01768, EC 1.17.1.4). Catalysed by xanthine dehydrogenase/oxidase: ry (108904576), 108906838, 108909767, 108909768, 108909769. Alternatively: Hypoxanthine + Oxygen + H2O <=> Xanthine + Hydrogen peroxide (R01769, EC 1.17.3.2). Catalysed by xanthine dehydrogenase/oxidase: ry, 108906838, 108909767, 108909768, 108909769.
(7) Xanthine => Urate. Xanthine + NAD+ + H2O <=> Urate + NADH + H+ (R02103, EC 1.17.1.4). Catalysed by xanthine dehydrogenase/oxidase: ry, 108906838, 108909767, 108909768, 108909769. Alternatively: Xanthine + H2O + Oxygen <=> Urate + Hydrogen peroxide (R02107, EC 1.17.3.2). Catalysed by xanthine dehydrogenase/oxidase: ry, 108906838, 108909767, 108909768, 108909769.

## Pyrimidine deoxyribonucleotide biosynthesis, UDP => dTTP (module M00938, complete in this genome)
(1) UDP <=> dUDP. Reaction R02018 (RnrL, RnrS), as in step 7 of module M00053.
(2) dUDP <=> dUTP. Reaction R02331 (108905864, 108907626, awd, 108915066), as in step 8 of module M00053.
(3) dUTP => dUMP. dUTP + H2O <=> dUMP + Diphosphate (R02100, EC 3.6.1.23). Catalysed by dUTP diphosphatase: 108913022, 111692396.
(4) dUMP => dTMP. dUMP + 5,10-Methylenetetrahydrofolate <=> Dihydrofolate + dTMP (R02101, EC 2.1.1.45). Catalysed by thymidylate synthase: 108909000.
(5) dTMP => dTDP. ATP + dTMP <=> ADP + dTDP (R02094, EC 2.7.4.9). Catalysed by dTMP kinase: 108903982.
(6) dTDP <=> dTTP. ATP + dTDP <=> ADP + dTTP (R02093, EC 2.7.4.6). Catalysed by nucleoside-diphosphate kinase: 108905864, 108907626, awd, 108915066.

## Adenine ribonucleotide biosynthesis, IMP => ADP,ATP (module M00049, complete in this genome)
(1) IMP => N6-(1,2-Dicarboxyethyl)-AMP. GTP + IMP + L-Aspartate <=> GDP + Orthophosphate + N6-(1,2-Dicarboxyethyl)-AMP (R01135, EC 6.3.4.4). Catalysed by adenylosuccinate synthase: 108904705.
(2) N6-(1,2-Dicarboxyethyl)-AMP => AMP. N6-(1,2-Dicarboxyethyl)-AMP <=> Fumarate + AMP (R01083, EC 4.3.2.2). Catalysed by adenylosuccinate lyase: 108918000.
(3) AMP <=> ADP. ATP + AMP <=> 2 ADP (R00127, EC 2.7.4.3). Catalysed by adenylate kinase: 108910877, Ak1 (108910884), 108913409, Ak2 (108916964); adenylate kinase: Ak6 (108917441). Alternatively: Nucleoside triphosphate + AMP <=> NDP + ADP (R00333, EC 2.7.4.10). Catalysed by nucleoside-triphosphate--adenylate kinase: Ak3 (108910832).
(4) ADP <=> ATP. ATP + NDP <=> ADP + Nucleoside triphosphate (R00331, EC 2.7.4.6). Catalysed by nucleoside-diphosphate kinase: 108905864, 108907626, awd, 108915066.

## Guanine ribonucleotide biosynthesis, IMP => GDP,GTP (module M00050, complete in this genome)
(1) IMP => Xanthosine 5'-phosphate. IMP + NAD+ + H2O <=> Xanthosine 5'-phosphate + NADH + H+ (R01130, EC 1.1.1.205). Catalysed by IMP dehydrogenase: ras (108910507).
(2) Xanthosine 5'-phosphate => GMP. ATP + Xanthosine 5'-phosphate + Ammonia <=> AMP + Diphosphate + GMP (R01230, EC 6.3.5.2). Catalysed by GMP synthase (glutamine-hydrolysing): bur (108907273). Alternatively: ATP + Xanthosine 5'-phosphate + L-Glutamine + H2O <=> AMP + Diphosphate + GMP + L-Glutamate (R01231, EC 6.3.5.2). Catalysed by GMP synthase (glutamine-hydrolysing): bur.
(3) GMP <=> GDP. ATP + GMP <=> ADP + GDP (R00332, EC 2.7.4.8). Catalysed by guanylate kinase: 108907654, 108914698.
(4) GDP <=> GTP. ATP + GDP <=> ADP + GTP (R00330, EC 2.7.4.6). Catalysed by nucleoside-diphosphate kinase: 108905864, 108907626, awd, 108915066.

## Pyrimidine ribonucleotide biosynthesis, UMP => UDP/UTP,CDP/CTP (module M00052, complete in this genome)
(1) UMP <=> UDP. ATP + UMP <=> ADP + UDP (R00158, EC 2.7.4.14). Catalysed by UMP-CMP kinase: Dak1 (108915388); UMP-CMP kinase 2, mitochondrial: 108909942.
(2) UDP <=> UTP. ATP + UDP <=> ADP + UTP (R00156, EC 2.7.4.6). Catalysed by nucleoside-diphosphate kinase: 108905864, 108907626, awd, 108915066.
(3) UTP => CTP. ATP + UTP + Ammonia <=> ADP + Orthophosphate + CTP (R00571, EC 6.3.4.2). Catalysed by CTP synthase: 108905695. Alternatively: ATP + UTP + L-Glutamine + H2O <=> ADP + Orthophosphate + CTP + L-Glutamate (R00573, EC 6.3.4.2). Catalysed by CTP synthase: 108905695.
(4) CTP <=> CDP. ATP + CDP <=> ADP + CTP (R00570, EC 2.7.4.6). Catalysed by nucleoside-diphosphate kinase: 108905864, 108907626, awd, 108915066.

## Guanine ribonucleotide degradation, GMP => Urate (module M00959, complete in this genome)
(1) GMP => Guanosine. GMP + H2O <=> Guanosine + Orthophosphate (R01227, EC 3.1.3.5). Catalysed by 5'-nucleotidase: 108905067, Nt5b; 5'-nucleotidase: 108905674.
(2) Guanosine <=> Guanine. Guanosine + Orthophosphate <=> Guanine + alpha-D-Ribose 1-phosphate (R02147, EC 2.4.2.1). Catalysed by purine-nucleoside phosphorylase: 108910857, 108911171, 108912159.
(3) Guanine => Xanthine. Guanine + H2O <=> Xanthine + Ammonia (R01676, EC 3.5.4.3). Catalysed by guanine deaminase: 108911646.
(4) Xanthine => Urate. Reaction R02103 (ry, 108906838, 108909767, 108909768, 108909769), as in step 7 of module M00958. Alternatively: Reaction R02107 (ry, 108906838, 108909767, 108909768, 108909769), as in step 7 of module M00958.

## Further reactions
- Adenine <=> AMP. AMP + Diphosphate <=> Adenine + 5-Phospho-alpha-D-ribose 1-diphosphate (R00190, EC 2.4.2.7). Catalysed by adenine phosphoribosyltransferase: 108904747.
- GDP => GMP. GDP + H2O <=> GMP + Orthophosphate (R00328, EC 3.6.1.6). Catalysed by ectonucleoside triphosphate diphosphohydrolase 5/6: 108905369; soluble calcium-activated nucleotidase 1: 108912716.
- GMP => IMP. IMP + Ammonia + NADP+ <=> GMP + NADPH + H+ (R01134, EC 1.7.1.7). Catalysed by GMP reductase: 108908529.
- Deoxyguanosine => dGMP. ATP + Deoxyguanosine <=> ADP + dGMP (R01967, EC 2.7.1.145). Catalysed by deoxynucleoside kinase: 108907401, 108911548, 108915258.
- dGMP => Deoxyguanosine. dGMP + H2O <=> Deoxyguanosine + Orthophosphate (R01968, EC 3.1.3.5, 3.1.3.89). Catalysed by 5'-nucleotidase: 108905067, Nt5b; 5'-deoxynucleotidase: 108912616; 5'-nucleotidase: 108905674.
- Deoxyguanosine <=> Guanine. Deoxyguanosine + Orthophosphate <=> Guanine + 2-Deoxy-D-ribose 1-phosphate (R01969, EC 2.4.2.1). Catalysed by purine-nucleoside phosphorylase: 108910857, 108911171, 108912159.
- dGMP <=> dGDP. ATP + dGMP <=> ADP + dGDP (R02090, EC 2.7.4.8). Catalysed by guanylate kinase: 108907654, 108914698.
- UMP => Uridine. UMP + H2O <=> Uridine + Orthophosphate (R00963, EC 3.1.3.5). Catalysed by 5'-nucleotidase: 108905067, Nt5b; 5'-nucleotidase: 108905674.
- Uridine => UMP. ATP + Uridine <=> ADP + UMP (R00964, EC 2.7.1.48). Catalysed by uridine kinase: l(2)k01209 (108912998), 108913403.
- Uridine => UMP. GTP + Uridine <=> GDP + UMP (R00968, EC 2.7.1.48). Catalysed by uridine kinase: l(2)k01209, 108913403.
- Uridine <=> Uracil. Uridine + Orthophosphate <=> Uracil + alpha-D-Ribose 1-phosphate (R01876, EC 2.4.2.3). Catalysed by uridine phosphorylase: 108912860.
- CMP => Cytidine. CMP + H2O <=> Cytidine + Orthophosphate (R00511, EC 3.1.3.5, 3.1.3.91). Catalysed by 5'-nucleotidase: 108905067, Nt5b; 5'-nucleotidase: 108905674; 7-methylguanosine nucleotidase: cN-IIIB (108917298).
- Cytidine => CMP. ATP + Cytidine <=> ADP + CMP (R00513, EC 2.7.1.48). Catalysed by uridine kinase: l(2)k01209, 108913403.
- CMP <=> CDP. ATP + CMP <=> ADP + CDP (R00512, EC 2.7.4.14). Catalysed by UMP-CMP kinase: Dak1; UMP-CMP kinase 2, mitochondrial: 108909942.
- Cytidine => CMP. GTP + Cytidine <=> GDP + CMP (R00517, EC 2.7.1.48). Catalysed by uridine kinase: l(2)k01209, 108913403.
- Cytidine => Uridine. Cytidine + H2O <=> Uridine + Ammonia (R01878, EC 3.5.4.5). Catalysed by cytidine deaminase: 108915015.
- dUMP => dUDP. ATP + dUMP <=> ADP + dUDP (R02098, EC 2.7.4.9). Catalysed by dTMP kinase: 108903982.
- dUMP => Deoxyuridine. dUMP + H2O <=> Deoxyuridine + Orthophosphate (R02102, EC 3.1.3.5, 3.1.3.89). Catalysed by 5'-nucleotidase: 108905067, Nt5b; 5'-deoxynucleotidase: 108912616; 5'-nucleotidase: 108905674.
- Deoxyuridine => dUMP. ATP + Deoxyuridine <=> ADP + dUMP (R02099, EC 2.7.1.145). Catalysed by deoxynucleoside kinase: 108907401, 108911548, 108915258.
- dCMP => Deoxycytidine. dCMP + H2O <=> Deoxycytidine + Orthophosphate (R01664, EC 3.1.3.5, 3.1.3.89). Catalysed by 5'-nucleotidase: 108905067, Nt5b; 5'-deoxynucleotidase: 108912616; 5'-nucleotidase: 108905674.
- Deoxycytidine => dCMP. ATP + Deoxycytidine <=> ADP + dCMP (R01666, EC 2.7.1.145). Catalysed by deoxynucleoside kinase: 108907401, 108911548, 108915258.
- dCMP <=> dCDP. ATP + dCMP <=> ADP + dCDP (R01665, EC 2.7.4.14). Catalysed by UMP-CMP kinase: Dak1; UMP-CMP kinase 2, mitochondrial: 108909942.
- Deoxycytidine => Deoxyuridine. Deoxycytidine + H2O <=> Deoxyuridine + Ammonia (R02485, EC 3.5.4.5). Catalysed by cytidine deaminase: 108915015.
- dTMP => Thymidine. dTMP + H2O <=> Thymidine + Orthophosphate (R01569, EC 3.1.3.5, 3.1.3.89). Catalysed by 5'-nucleotidase: 108905067, Nt5b; 5'-deoxynucleotidase: 108912616; 5'-nucleotidase: 108905674.
- Thymidine => dTMP. ATP + Thymidine <=> ADP + dTMP (R01567, EC 2.7.1.145). Catalysed by deoxynucleoside kinase: 108907401, 108911548, 108915258.
- Adenosine <=> AMP. ATP + Adenosine <=> ADP + AMP (R00185, EC 2.7.1.20). Catalysed by adenosine kinase: 108905148, 108908089, 108915042.
- Adenosine <=> Adenine. Adenosine + Orthophosphate <=> Adenine + alpha-D-Ribose 1-phosphate (R01561, EC 2.4.2.1). Catalysed by purine-nucleoside phosphorylase: 108910857, 108911171, 108912159.
- Xanthosine 5'-phosphate => Xanthosine. Xanthosine 5'-phosphate + H2O <=> Xanthosine + Orthophosphate (R02719, EC 3.1.3.5). Catalysed by 5'-nucleotidase: 108905067, Nt5b; 5'-nucleotidase: 108905674.
- Xanthosine <=> Xanthine. Xanthosine + Orthophosphate <=> Xanthine + alpha-D-Ribose 1-phosphate (R02297, EC 2.4.2.1). Catalysed by purine-nucleoside phosphorylase: 108910857, 108911171, 108912159.
- XTP => Xanthosine 5'-phosphate. XTP + H2O <=> Xanthosine 5'-phosphate + Diphosphate (R02720, EC 3.6.1.66). Catalysed by XTP/dITP diphosphohydrolase: 108906524, 108917045, 111691473, 111693116.
- dIDP <=> dITP. ATP + dIDP <=> ADP + dITP (R03530, EC 2.7.4.6). Catalysed by nucleoside-diphosphate kinase: 108905864, 108907626, awd, 108915066.
- dITP => 2'-Deoxyinosine 5'-phosphate. dITP + H2O <=> 2'-Deoxyinosine 5'-phosphate + Diphosphate (R03531, EC 3.6.1.66). Catalysed by XTP/dITP diphosphohydrolase: 108906524, 108917045, 111691473, 111693116.
- 2'-Deoxyinosine 5'-phosphate => Deoxyinosine. 2'-Deoxyinosine 5'-phosphate + H2O <=> Deoxyinosine + Orthophosphate (R12958, EC 3.1.3.5, 3.1.3.89). Catalysed by 5'-nucleotidase: 108905067, Nt5b; 5'-deoxynucleotidase: 108912616; 5'-nucleotidase: 108905674.
- Deoxyinosine <=> Hypoxanthine. Deoxyinosine + Orthophosphate <=> Hypoxanthine + 2-Deoxy-D-ribose 1-phosphate (R02748, EC 2.4.2.1). Catalysed by purine-nucleoside phosphorylase: 108910857, 108911171, 108912159.
- IDP <=> ITP. ATP + IDP <=> ADP + ITP (R00722, EC 2.7.4.6). Catalysed by nucleoside-diphosphate kinase: 108905864, 108907626, awd, 108915066.
- IDP => IMP. IDP + H2O <=> IMP + Orthophosphate (R00961, EC 3.6.1.6). Catalysed by ectonucleoside triphosphate diphosphohydrolase 5/6: 108905369; soluble calcium-activated nucleotidase 1: 108912716.
- dAMP <=> dADP. ATP + dAMP <=> ADP + dADP (R01547, EC 2.7.4.3). Catalysed by adenylate kinase: 108910877, Ak1, 108913409, Ak2; adenylate kinase: Ak6.
- dAMP => Deoxyadenosine. dAMP + H2O <=> Deoxyadenosine + Orthophosphate (R02088, EC 3.1.3.5, 3.1.3.89). Catalysed by 5'-nucleotidase: 108905067, Nt5b; 5'-deoxynucleotidase: 108912616; 5'-nucleotidase: 108905674.
- Deoxyadenosine => dAMP. ATP + Deoxyadenosine <=> ADP + dAMP (R02089, EC 2.7.1.145). Catalysed by deoxynucleoside kinase: 108907401, 108911548, 108915258.
- Deoxyadenosine => Deoxyinosine. Deoxyadenosine + H2O <=> Deoxyinosine + Ammonia (R02556, EC 3.5.4.4). Catalysed by adenosine deaminase CECR1: 108905539, 108905555.
- Deoxyadenosine <=> Adenine. Deoxyadenosine + Orthophosphate <=> Adenine + 2-Deoxy-D-ribose 1-phosphate (R02557, EC 2.4.2.1). Catalysed by purine-nucleoside phosphorylase: 108910857, 108911171, 108912159.

## Modules complete in this genome
- Adenine ribonucleotide biosynthesis, IMP => ADP,ATP (M00049)
- Guanine ribonucleotide biosynthesis, IMP => GDP,GTP (M00050)
- Pyrimidine ribonucleotide biosynthesis, UMP => UDP/UTP,CDP/CTP (M00052)
- Deoxyribonucleotide biosynthesis, ADP/GDP/CDP/UDP => dATP/dGTP/dCTP/dUTP (M00053)
- Pyrimidine deoxyribonucleotide biosynthesis, UDP => dTTP (M00938)
- Guanine ribonucleotide degradation, GMP => Urate (M00959)
- Adenine ribonucleotide degradation, AMP => Urate (M00958)
